palmitoleate biosynthesis I (from (5Z)-dodec-5-enoate) in an organism or community that the file does not name
Subsystem of C_difficile_630 (cumbof/muODE), a genome-scale metabolic model of an organism or community that the file does not name. It holds 81 reactions and 9 genes.

reaction | equation | compartment | EC | gene rule | PMID
rxn05324_c0: Dodecanoyl-[acyl-carrier protein]:malonyl-CoA C-acyltransferase(decarboxylating, oxoacyl- and enoyl-reducing) | H+ + NADH + (2E)-Dodecenoyl-[acp] -> NAD + Dodecanoyl-ACP | cytosol | 1.3.1.9 | NC_009089_1_1212 or NC_009089_1_2950 or NC_009089_1_815 | -
rxn05345_c0: dodecanoyl-[acyl-carrier-protein]:malonyl-[acyl-carrier-protein] C-acyltransferase (decarboxylating) | H+ + Dodecanoyl-ACP + Malonyl-acyl-carrierprotein- -> CO2 + 3-oxotetradecanoyl-acp + ACP | cytosol | 2.3.1.180 | NC_009089_1_1211 or NC_009089_1_1214 or NC_009089_1_1216 or NC_009089_1_2950 or NC_009089_1_815 | -
rxn05342_c0: (3R)-3-Hydroxytetradecanoyl-[acyl-carrier-protein]:NADP+ oxidoreductase | NADP + HMA <-> H+ + NADPH + 3-oxotetradecanoyl-acp | cytosol | 1.1.1.100 | NC_009089_1_1214 or NC_009089_1_2950 or NC_009089_1_815 | -
rxn06556_c0: Dodecanoyl-[acyl-carrier-protein] hydrolase | H2O + Dodecanoyl-ACP -> H+ + ACP + ddca | cytosol | 3.1.2.21 | NC_009089_1_2194 or NC_009089_1_327 | -
rxn05329_c0: (3R)-3-Hydroxybutanoyl-[acyl-carrier-protein] hydro-lyase | (R)-3-Hydroxybutanoyl-[acyl-carrier protein] -> H2O + But-2-enoyl-[acyl-carrier protein] | cytosol | 4.2.1.59 | NC_009089_1_138 | -
rxn05322_c0: Butyryl-[acyl-carrier protein]:malonyl-CoA C-acyltransferase(decarboxylating, oxoacyl- and enoyl-reducing) | H+ + NADH + But-2-enoyl-[acyl-carrier protein] -> NAD + Butyryl-ACP | cytosol | 1.3.1.9 | NC_009089_1_1212 or NC_009089_1_2950 or NC_009089_1_815 | -
rxn05346_c0: butyryl-[acyl-carrier protein]:malonyl-[acyl-carrier-protein] C-acyltransferase (decarboxylating) | H+ + Butyryl-ACP + Malonyl-acyl-carrierprotein- -> CO2 + 3-Oxohexanoyl-[acp] + ACP | cytosol | 2.3.1.180 | NC_009089_1_1211 or NC_009089_1_1214 or NC_009089_1_1216 or NC_009089_1_2950 or NC_009089_1_815 | -
rxn05337_c0: (3R)-3-Hydroxyhexanoyl-[acyl-carrier-protein]:NADP+ oxidoreductase | NADP + D-3-Hydroxyhexanoyl-[acp] <-> H+ + NADPH + 3-Oxohexanoyl-[acp] | cytosol | 1.1.1.100 | NC_009089_1_1214 or NC_009089_1_2950 or NC_009089_1_815 | -
rxn07981_c0: 3-hydroxyacyl-[acyl-carrier-protein] dehydratase (n-C4:0) | (R)-3-Hydroxyacyl-[acyl-carrier protein] <-> H2O + But-2-enoyl-[acyl-carrier protein] | cytosol | 4.2.1.59 | NC_009089_1_138 | -
rxn05330_c0: (3R)-3-Hydroxybutanoyl-[acyl-carrier-protein] hydro-lyase | D-3-Hydroxyhexanoyl-[acp] <-> H2O + (2E)-Hexenoyl-[acp] | cytosol | 4.2.1.59 | NC_009089_1_1214 or NC_009089_1_138 or NC_009089_1_2950 or NC_009089_1_815 | -
rxn05326_c0: Hexanoyl-[acyl-carrier protein]:malonyl-CoA C-acyltransferase(decarboxylating, oxoacyl- and enoyl-reducing) | H+ + NADH + (2E)-Hexenoyl-[acp] -> NAD + Hexanoyl-ACP | cytosol | 1.3.1.9 | NC_009089_1_1212 or NC_009089_1_2950 or NC_009089_1_815 | -
rxn05350_c0: hexanoyl-[acyl-carrier protein]:malonyl-[acyl-carrier-protein] C-acyltransferase (decarboxylating) | H+ + Hexanoyl-ACP + Malonyl-acyl-carrierprotein- -> CO2 + 3-oxooctanoyl-acp + ACP | cytosol | 2.3.1.180 | NC_009089_1_1211 or NC_009089_1_1214 or NC_009089_1_1216 or NC_009089_1_2950 or NC_009089_1_815 | -
rxn05341_c0: (3R)-3-Hydroxyoctanoyl-[acyl-carrier-protein]:NADP+ oxidoreductase | NADP + (R)-3-Hydroxyoctanoyl-[acyl-carrier protein] <-> H+ + NADPH + 3-oxooctanoyl-acp | cytosol | 1.1.1.100 | NC_009089_1_1214 or NC_009089_1_2950 or NC_009089_1_815 | -
rxn05332_c0: (3R)-3-Hydroxypalmitoyl-[acyl-carrier-protein] hydro-lyase | R-3-hydroxypalmitoyl-acyl-carrierprotein- <-> H2O + (2E)-Hexadecenoyl-[acp] | cytosol | 4.2.1.59 | NC_009089_1_1214 or NC_009089_1_138 or NC_009089_1_2950 or NC_009089_1_815 | -
rxn05328_c0: Hexadecanoyl-[acyl-carrier protein]:malonyl-CoA C-acyltransferase(decarboxylating, oxoacyl- and enoyl-reducing) | H+ + NADH + (2E)-Hexadecenoyl-[acp] -> NAD + hexadecanoyl-acp | cytosol | 1.3.1.9 | NC_009089_1_1212 or NC_009089_1_2950 or NC_009089_1_815 | -
rxn08392_c0: trans hexadecenoyl-[acp] reductase | H+ + NADH + (2E)-Hexadecenoyl-[acp] -> NAD + Palmitoyl-ACP | cytosol | 1.3.1.9 | NC_009089_1_1212 | -
rxn08001_c0: 3-oxoacyl-[acyl-carrier-protein] synthase (n-C18:0) | H+ + Malonyl-acyl-carrierprotein- + Palmitoyl-ACP -> CO2 + ACP + 3-Oxooctadecanoyl-[acyl-carrier protein] | cytosol | 2.3.1.179, 2.3.1.41 | NC_009089_1_1216 | -
rxn07992_c0: 3-oxoacyl-[acyl-carrier-protein] reductase (n-C18:0) | H+ + NADPH + 3-Oxooctadecanoyl-[acyl-carrier protein] <-> NADP + R-3-Hydroxyoctadecanoyl-acyl-carrierprotein- | cytosol | 1.1.1.100 | NC_009089_1_1214 | -
rxn07979_c0: 3-hydroxyacyl-[acyl-carrier-protein] dehydratase (n-C18:0) | R-3-Hydroxyoctadecanoyl-acyl-carrierprotein- -> H2O + trans-octadec-2-enoyl-[acyl-carrier protein] | cytosol | 4.2.1.59 | NC_009089_1_138 | -
rxn05334_c0: (3R)-3-Hydroxybutanoyl-[acyl-carrier-protein] hydro-lyase | (R)-3-Hydroxyoctanoyl-[acyl-carrier protein] -> H2O + (2E)-Octenoyl-[acp] | cytosol | 4.2.1.59 | NC_009089_1_1214 or NC_009089_1_138 or NC_009089_1_2950 or NC_009089_1_815 | -
rxn05325_c0: Octanoyl-[acyl-carrier protein]:malonyl-CoA C-acyltransferase(decarboxylating, oxoacyl- and enoyl-reducing) | H+ + NADH + (2E)-Octenoyl-[acp] -> NAD + Octanoyl-ACP | cytosol | 1.3.1.9 | NC_009089_1_1212 or NC_009089_1_2950 or NC_009089_1_815 | -
rxn05343_c0: Octanoyl-[acyl-carrier protein]:malonyl-[acyl-carrier-protein] C-acyltransferase (decarboxylating) | H+ + Octanoyl-ACP + Malonyl-acyl-carrierprotein- -> CO2 + 3-oxodecanoyl-acp + ACP | cytosol | 2.3.1.180 | NC_009089_1_1211 or NC_009089_1_1214 or NC_009089_1_1216 or NC_009089_1_2950 or NC_009089_1_815 | -
rxn05338_c0: (3R)-3-Hydroxydecanoyl-[acyl-carrier-protein]:NADP+ oxidoreductase | H+ + NADPH + 3-oxodecanoyl-acp -> NADP + (R)-3-Hydroxydecanoyl-[acyl-carrier protein] | cytosol | 1.1.1.100 | NC_009089_1_1214 or NC_009089_1_2950 or NC_009089_1_815 | -
rxn05333_c0: (3R)-3-Hydroxybutanoyl-[acyl-carrier-protein] hydro-lyase | (R)-3-Hydroxydecanoyl-[acyl-carrier protein] <-> H2O + (2E)-Decenoyl-[acp] | cytosol | 4.2.1.59 | NC_009089_1_1214 or NC_009089_1_138 or NC_009089_1_2950 or NC_009089_1_815 | -
rxn05327_c0: Decanoyl-[acyl-carrier protein]:malonyl-CoA C-acyltransferase(decarboxylating, oxoacyl- and enoyl-reducing) | H+ + NADH + (2E)-Decenoyl-[acp] -> NAD + Decanoyl-ACP | cytosol | 1.3.1.9 | NC_009089_1_1212 or NC_009089_1_2950 or NC_009089_1_815 | -
rxn05348_c0: Decanoyl-[acyl-carrier protein]:malonyl-[acyl-carrier-protein] C-acyltransferase (decarboxylating) | H+ + Decanoyl-ACP + Malonyl-acyl-carrierprotein- -> CO2 + 3-oxododecanoyl-acp + ACP | cytosol | 2.3.1.180 | NC_009089_1_1211 or NC_009089_1_1214 or NC_009089_1_1216 or NC_009089_1_2950 or NC_009089_1_815 | -
rxn05340_c0: (3R)-3-Hydroxydodecanoyl-[acyl-carrier-protein]:NADP+ oxidoreductase | NADP + D-3-Hydroxydodecanoyl-[acp] <-> H+ + NADPH + 3-oxododecanoyl-acp | cytosol | 1.1.1.100 | NC_009089_1_1214 or NC_009089_1_2950 or NC_009089_1_815 | -
rxn08433_c0: fatty-acyl-ACP hydrolase | H2O + Decanoyl-ACP -> H+ + ACP + Decanoate | cytosol | 3.1.2.14 | - | -
rxn08438_c0: fatty-acyl-ACP hydrolase | H2O + Octanoyl-ACP -> H+ + ACP + octanoate | cytosol | 3.1.2.14 | - | -
rxn05335_c0: (3R)-3-Hydroxypalmitoyl-[acyl-carrier-protein] hydro-lyase | HMA <-> H2O + (2E)-Tetradecenoyl-[acp] | cytosol | 4.2.1.59 | NC_009089_1_1214 or NC_009089_1_138 or NC_009089_1_2950 or NC_009089_1_815 | -
rxn05323_c0: Tetradecanoyl-[acyl-carrier protein]:malonyl-CoA C-acyltransferase(decarboxylating, oxoacyl- and enoyl-reducing) | H+ + NADH + (2E)-Tetradecenoyl-[acp] -> NAD + Myristoyl-ACP | cytosol | 1.3.1.9 | NC_009089_1_1212 or NC_009089_1_2950 or NC_009089_1_815 | -
rxn05344_c0: Tetradecanoyl-[acyl-carrier protein]:malonyl-[acyl-carrier-protein] C-acyltransferase (decarboxylating) | H+ + Myristoyl-ACP + Malonyl-acyl-carrierprotein- -> CO2 + 3-oxohexadecanoyl-acp + ACP | cytosol | 2.3.1.180 | NC_009089_1_1211 or NC_009089_1_1214 or NC_009089_1_1216 or NC_009089_1_2950 or NC_009089_1_815 | -
rxn05336_c0: (3R)-3-Hydroxypalmitoyl-[acyl-carrier-protein]:NADP+ oxidoreductase | NADP + R-3-hydroxypalmitoyl-acyl-carrierprotein- <-> H+ + NADPH + 3-oxohexadecanoyl-acp | cytosol | 1.1.1.100 | NC_009089_1_1214 or NC_009089_1_2950 or NC_009089_1_815 | -
rxn08434_c0: fatty-acyl-ACP hydrolase | H2O + Myristoyl-ACP -> H+ + ACP + Myristic acid | cytosol | 3.1.2.14 | - | -
rxn05339_c0: (3R)-3-Hydroxybutanoyl-[acyl-carrier protein]:NADP+ oxidoreductase | NADP + (R)-3-Hydroxybutanoyl-[acyl-carrier protein] <-> H+ + NADPH + Acetoacetyl-ACP | cytosol | 1.1.1.100 | NC_009089_1_1214 or NC_009089_1_2950 or NC_009089_1_815 | -
rxn05347_c0: Acyl-[acyl-carrier-protein]:malonyl-[acyl-carrier-protein] C-acyltransferase (decarboxylating) | H+ + Malonyl-acyl-carrierprotein- + Acetyl-ACP -> CO2 + Acetoacetyl-ACP + ACP | cytosol | 2.3.1.180 | NC_009089_1_1211 or NC_009089_1_1214 or NC_009089_1_1216 or NC_009089_1_2950 or NC_009089_1_815 | -
rxn05360_c0: 4-methyl-3-oxo-hexanoyl-ACP:NADP+ oxidoreductase | H+ + NADPH + 4-methyl-3-oxo-hexanoyl-ACP <-> NADP + 4-methyl-3-hydroxy-hexanoyl-ACP | cytosol | 1.1.1.100 | NC_009089_1_1214 | -
rxn05364_c0: 6-methyl-3-oxo-octanoyl-ACP:NADP+ oxidoreductase | H+ + NADPH + 6-methyl-3-oxo-octanoyl-ACP <-> NADP + 6-methyl-3-hydroxy-octanoyl-ACP | cytosol | 1.1.1.100 | NC_009089_1_1214 | -
rxn05368_c0: 8-methyl-3-oxo-decanoyl-ACP:NADP+ oxidoreductase | H+ + NADPH + 8-methyl-3-oxo-decanoyl-ACP <-> NADP + 8-methyl-3-hydroxy-decanoyl-ACP | cytosol | 1.1.1.100 | NC_009089_1_1214 | -
rxn05372_c0: 10-methyl-3-oxo-dodecanoyl-ACP:NADP+ oxidoreductase | H+ + NADPH + 10-methyl-3-oxo-dodecanoyl-ACP <-> NADP + 10-methyl-3-hydroxy-dodecanoyl-ACP | cytosol | 1.1.1.100 | NC_009089_1_1214 | -
rxn05376_c0: 12-methyl-3-oxo-tetra-decanoyl-ACP:NADP+ oxidoreductase | H+ + NADPH + 12-methyl-3-oxo-tetra-decanoyl-ACP <-> NADP + 12-methyl-3-hydroxy-tetra-decanoyl-ACP | cytosol | 1.1.1.100 | NC_009089_1_1214 | -
rxn05380_c0: 14-methyl-3-oxo-hexa-decanoyl-ACP:NADP+ oxidoreductase | H+ + NADPH + 14-methyl-3-oxo-hexa-decanoyl-ACP <-> NADP + 14-methyl-3-hydroxy-hexa-decanoyl-ACP | cytosol | 1.1.1.100 | NC_009089_1_1214 | -
rxn05385_c0: 5-methyl-3-oxo-hexanoyl-ACP:NADP+ oxidoreductase | H+ + NADPH + 5-methyl-3-oxo-hexanoyl-ACP <-> NADP + 5-methyl-3-hydroxy-hexanoyl-ACP | cytosol | 1.1.1.100 | NC_009089_1_1214 | -
rxn05389_c0: 7-methyl-3-oxo-octanoyl-ACP:NADP+ oxidoreductase | H+ + NADPH + 7-methyl-3-oxo-octanoyl-ACP <-> NADP + 7-methyl-3-hydroxy-octanoyl-ACP | cytosol | 1.1.1.100 | NC_009089_1_1214 | -
rxn05393_c0: 9-methyl-3-oxo-decanoyl-ACP:NADP+ oxidoreductase | H+ + NADPH + 9-methyl-3-oxo-decanoyl-ACP <-> NADP + 9-methyl-3-hydroxy-decanoyl-ACP | cytosol | 1.1.1.100 | NC_009089_1_1214 | -
rxn05397_c0: 11-methyl-3-oxo-dodecanoyl-ACP:NADP+ oxidoreductase | H+ + NADPH + 11-methyl-3-oxo-dodecanoyl-ACP <-> NADP + 11-methyl-3-hydroxy-dodecanoyl-ACP | cytosol | 1.1.1.100 | NC_009089_1_1214 | -
rxn05401_c0: 13-methyl-3-oxo-tetra-decanoyl-ACP:NADP+ oxidoreductase | H+ + NADPH + 13-methyl-3-oxo-tetra-decanoyl-ACP <-> NADP + 13-methyl-3-hydroxy-tetra-decanoyl-ACP | cytosol | 1.1.1.100 | NC_009089_1_1214 | -
rxn05405_c0: 15-methyl-3-oxo-hexa-decanoyl-ACP:NADP+ oxidoreductase | H+ + NADPH + 15-methyl-3-oxo-hexa-decanoyl-ACP <-> NADP + 15-methyl-3-hydroxy-hexa-decanoyl-ACP | cytosol | 1.1.1.100 | NC_009089_1_1214 | -
rxn05410_c0: 4-methyl-3-oxo-pentanoyl-ACP:NADP+ oxidoreductase | H+ + NADPH + 4-methyl-3-oxo-pentanoyl-ACP <-> NADP + 4-methyl-3-hydroxy-pentanoyl-ACP | cytosol | 1.1.1.100 | NC_009089_1_1214 | -
rxn05414_c0: 6-methyl-3-oxo-heptanoyl-ACP:NADP+ oxidoreductase | H+ + NADPH + 6-methyl-3-oxo-heptanoyl-ACP <-> NADP + 6-methyl-3-hydroxy-heptanoyl-ACP | cytosol | 1.1.1.100 | NC_009089_1_1214 | -
rxn05418_c0: 8-methyl-3-oxo-nonanoyl-ACP:NADP+ oxidoreductase | H+ + NADPH + 8-methyl-3-oxo-nonanoyl-ACP <-> NADP + 8-methyl-3-hydroxy-nonanoyl-ACP | cytosol | 1.1.1.100 | NC_009089_1_1214 | -
rxn05422_c0: 10-methyl-3-oxo-undecanoyl-ACP:NADP+ oxidoreductase | H+ + NADPH + 10-methyl-3-oxo-undecanoyl-ACP <-> NADP + 10-methyl-3-hydroxy-undecanoyl-ACP | cytosol | 1.1.1.100 | NC_009089_1_1214 | -
rxn05426_c0: 12-methyl-3-oxo-tridecanoyl-ACP:NADP+ oxidoreductase | H+ + NADPH + 12-methyl-3-oxo-tridecanoyl-ACP <-> NADP + 12-methyl-3-hydroxy-tridecanoyl-ACP | cytosol | 1.1.1.100 | NC_009089_1_1214 | -
rxn05430_c0: 14-methyl-3-oxo-pentadecanoyl-ACP:NADP+ oxidoreductase | H+ + NADPH + 14-methyl-3-oxo-pentadecanoyl-ACP <-> NADP + 14-methyl-3-hydroxy-pentadecanoyl-ACP | cytosol | 1.1.1.100 | NC_009089_1_1214 | -
rxn05461_c0: 3-Hydroxyoctodecanoyl-ACP:NADP+ oxidoreductase | H+ + NADPH + 3-Oxooctodecanoyl-ACP <-> NADP + 3-Hydroxyoctodecanoyl-ACP | cytosol | 1.1.1.100 | NC_009089_1_1214 | -
rxn05994_c0: acyl-[acyl-carrier-protein]:NAD+ oxidoreductase | H+ + NADH + trans-2,3-Dehydroacyl-[acyl-carrier protein] -> NAD + Acyl-[acyl-carrier protein] | cytosol | 1.3.1.9 | NC_009089_1_1212 | -
rxn06698_c0: (3R)-3-Hydroxypalmitoyl-[acyl-carrier protein] hydro-lyase | R-3-hydroxypalmitoyl-acyl-carrierprotein- <-> H2O + 2-Hexadecenoyl-[acyl-carrier protein] | cytosol | 4.2.1.59 | NC_009089_1_138 | -
rxn07579_c0: rxn07579 | H+ + NADH + (2E)-Octadecenoyl-[acp] -> NAD + Stearoyl-[acyl-carrier protein] | cytosol | 1.3.1.9 | NC_009089_1_1212 | -
rxn34724_c0: RXN-9548 | H2O + Stearoyl-[acyl-carrier protein] -> H+ + ACP + ocdca | cytosol | 3.1.2.14 | - | -
rxn07997_c0: 3-oxoacyl-[acyl-carrier-protein] synthase (n-C12:1) | H+ + Malonyl-acyl-carrierprotein- + cis-dec-3-enoyl-[acyl-carrier protein] -> CO2 + ACP + 3-oxo-cis-dodec-5-enoyl-[acyl-carrier protein] | cytosol | 2.3.1.179, 2.3.1.41 | NC_009089_1_1216 | -
rxn07987_c0: 3-oxoacyl-[acyl-carrier-protein] reductase (n-C12:1) | H+ + NADPH + 3-oxo-cis-dodec-5-enoyl-[acyl-carrier protein] <-> NADP + (R)-3-hydroxy-cis-dodec-5-enoyl-[acyl-carrier protein] | cytosol | 1.1.1.100 | NC_009089_1_1214 | -
rxn07976_c0: 3-hydroxyacyl-[acyl-carrier-protein] dehydratase (n-C12:1) | (R)-3-hydroxy-cis-dodec-5-enoyl-[acyl-carrier protein] -> H2O + trans-3-cis-5-dodecenoyl-[acyl-carrier protein] | cytosol | 4.2.1.59 | NC_009089_1_138 | -
rxn08386_c0: enoyl-[acyl-carrier-protein] reductase (NADH) (n-C12:1) | H+ + NADH + trans-3-cis-5-dodecenoyl-[acyl-carrier protein] <-> NAD + cis-dodec-5-enoyl-[acyl-carrier protein] | cytosol | 1.3.1.9 | NC_009089_1_1212 | -
rxn07998_c0: 3-oxoacyl-[acyl-carrier-protein] synthase (n-C14:1) | H+ + Malonyl-acyl-carrierprotein- + cis-dodec-5-enoyl-[acyl-carrier protein] -> CO2 + ACP + 3-oxo-cis-myristol-7-eoyl-[acyl-carrier protein] | cytosol | 2.3.1.179, 2.3.1.41 | NC_009089_1_1216 | -
rxn07989_c0: 3-oxoacyl-[acyl-carrier-protein] reductase (n-C14:1) | H+ + NADPH + 3-oxo-cis-myristol-7-eoyl-[acyl-carrier protein] <-> NADP + (R)-3-hydroxy-cis-myristol-7-eoyl-[acyl-carrier protein] | cytosol | 1.1.1.100 | NC_009089_1_1214 | -
rxn07977_c0: 3-hydroxyacyl-[acyl-carrier-protein] dehydratase (n-C14:1) | (R)-3-hydroxy-cis-myristol-7-eoyl-[acyl-carrier protein] -> H2O + trans-3-cis-7-myristoleoyl-[acyl-carrier protein] | cytosol | 4.2.1.59 | NC_009089_1_138 | -
rxn08390_c0: enoyl-[acyl-carrier-protein] reductase (NADH) (n-C14:1) | H+ + NADH + trans-3-cis-7-myristoleoyl-[acyl-carrier protein] <-> NAD + Tetradecenoyl-ACP | cytosol | 1.3.1.9 | NC_009089_1_1212 | -
rxn08000_c0: 3-oxoacyl-[acyl-carrier-protein] synthase (n-C16:1) | H+ + Malonyl-acyl-carrierprotein- + Tetradecenoyl-ACP -> CO2 + ACP + 3-oxo-cis-palm-9-eoyl-[acyl-carrier protein] | cytosol | 2.3.1.179, 2.3.1.41 | NC_009089_1_1216 | -
rxn07991_c0: 3-oxoacyl-[acyl-carrier-protein] reductase (n-C16:1) | H+ + NADPH + 3-oxo-cis-palm-9-eoyl-[acyl-carrier protein] <-> NADP + (R)-3-hydroxy-cis-palm-9-eoyl-[acyl-carrier protein] | cytosol | 1.1.1.100 | NC_009089_1_1214 | -
rxn07978_c0: 3-hydroxyacyl-[acyl-carrier-protein] dehydratase (n-C16:1) | (R)-3-hydroxy-cis-palm-9-eoyl-[acyl-carrier protein] -> H2O + trans-3-cis-9-palmitoleoyl-[acyl-carrier protein] | cytosol | 4.2.1.59 | NC_009089_1_138 | -
rxn08394_c0: enoyl-[acyl-carrier-protein] reductase (NADH) (n-C16:1) | H+ + NADH + trans-3-cis-9-palmitoleoyl-[acyl-carrier protein] <-> NAD + Hexadecenoyl-ACP | cytosol | 1.3.1.9 | NC_009089_1_1212 | -
rxn08002_c0: 3-oxoacyl-[acyl-carrier-protein] synthase (n-C18:1) | H+ + Malonyl-acyl-carrierprotein- + Hexadecenoyl-ACP -> CO2 + ACP + 3-oxo-cis-vacc-11-enoyl-[acyl-carrier protein] | cytosol | 2.3.1.179, 2.3.1.41 | NC_009089_1_1216 | -
rxn07993_c0: 3-oxoacyl-[acyl-carrier-protein] reductase (n-C18:1) | H+ + NADPH + 3-oxo-cis-vacc-11-enoyl-[acyl-carrier protein] <-> NADP + (R)-3-hydroxy-cis-vacc-11-enoyl-[acyl-carrier protein] | cytosol | 1.1.1.100 | NC_009089_1_1214 | -
rxn07980_c0: 3-hydroxyacyl-[acyl-carrier-protein] dehydratase (n-C18:1) | (R)-3-hydroxy-cis-vacc-11-enoyl-[acyl-carrier protein] -> H2O + trans-3-cis-11-vacceoyl-[acyl-carrier protein] | cytosol | 4.2.1.59 | NC_009089_1_138 | -
rxn08398_c0: enoyl-[acyl-carrier-protein] reductase (NADH) (n-C18:1) | H+ + NADH + trans-3-cis-11-vacceoyl-[acyl-carrier protein] <-> NAD + Octadecenoyl-ACP | cytosol | 1.3.1.9 | NC_009089_1_1212 | -
rxn09456_c0: fatty-acyl-ACP hydrolase | H2O + Octadecanoyl-ACP -> H+ + ACP + ocdca | cytosol | 3.1.2.14 | - | -
rxn13667_c0: b-ketoacyl synthetase (Iso-C14:0) | 12 H+ + 8 NADPH + 4 Malonyl-acyl-carrierprotein- + Iso-C6:0 ACP -> 4 H2O + 4 CO2 + 8 NADP + 4 ACP + Iso-C14:0 ACP | cytosol | 2.3.1.179, 2.3.1.41 | NC_009089_1_1216 | -
rxn13668_c0: b-ketoacyl synthetase (Iso-C15:0) | 12 H+ + 8 NADPH + 4 Malonyl-acyl-carrierprotein- + Iso-C7:0 ACP -> 4 H2O + 4 CO2 + 8 NADP + 4 ACP + iso-C15:0 ACP | cytosol | 2.3.1.179, 2.3.1.41 | NC_009089_1_1216 | -
rxn13669_c0: b-ketoacyl synthetase (C15:0) | 15 H+ + 10 NADPH + 5 Malonyl-acyl-carrierprotein- + Fatty Acid (n-C5:0 ACP) -> 5 H2O + 5 CO2 + 10 NADP + 5 ACP + pentadecanoyl-ACP (n-C15:0ACP) | cytosol | 2.3.1.179, 2.3.1.41 | NC_009089_1_1216 | -
rxn13671_c0: b-ketoacyl synthetase (Iso-C16:0) | 15 H+ + 10 NADPH + 5 Malonyl-acyl-carrierprotein- + Iso-C6:0 ACP -> 5 H2O + 5 CO2 + 10 NADP + 5 ACP + Iso-C16:0 ACP | cytosol | 2.3.1.179, 2.3.1.41 | NC_009089_1_1216 | -
rxn13673_c0: b-ketoacyl synthetase (C17:0) | 18 H+ + 12 NADPH + 6 Malonyl-acyl-carrierprotein- + Fatty Acid (n-C5:0 ACP) -> 6 H2O + 6 CO2 + 12 NADP + 6 ACP + heptadecanoyl-ACP (n-C17:0ACP) | cytosol | 2.3.1.179, 2.3.1.41 | NC_009089_1_1216 | -

Genes: NC_009089_1_1212, NC_009089_1_2950, NC_009089_1_815, NC_009089_1_138, NC_009089_1_1214, NC_009089_1_1211, NC_009089_1_1216, NC_009089_1_2194, NC_009089_1_327